Pathway: Biosynthesis of secondary metabolites - Hymenobacter sublimis (part 1 of 2)
KEGG pathway hsb01110
Organism: Hymenobacter sublimis (Prokaryotes > Bacteria > Bacteroidota > Hymenobacter)
Genes are placed on KEGG's reference pathway by orthology. The organism may not use every step.
Only part of this genome's gene assignments is listed here.
Class: Pathway map

## Histidine biosynthesis, PRPP => histidine (module M00026, complete in this genome)
1. 5-Phospho-alpha-D-ribose 1-diphosphate <=> 1-(5-Phospho-D-ribosyl)-ATP. 1-(5-Phospho-D-ribosyl)-ATP + Diphosphate <=> ATP + 5-Phospho-alpha-D-ribose 1-diphosphate (R01071, EC 2.4.2.17). Catalysed by ATP phosphoribosyltransferase: hisG (MWH26_08425).
2. 1-(5-Phospho-D-ribosyl)-ATP <=> Phosphoribosyl-AMP. 1-(5-Phospho-D-ribosyl)-ATP + H2O <=> Phosphoribosyl-AMP + Diphosphate (R04035, EC 3.6.1.31). Catalysed by phosphoribosyl-AMP cyclohydrolase / phosphoribosyl-ATP pyrophosphohydrolase: hisIE (MWH26_08465).
3. Phosphoribosyl-AMP <=> 5-(5-Phospho-D-ribosylaminoformimino)-1-(5-phosphoribosyl)-imidazole-4-carboxamide. Phosphoribosyl-AMP + H2O <=> 5-(5-Phospho-D-ribosylaminoformimino)-1-(5-phosphoribosyl)-imidazole-4-carboxamide (R04037, EC 3.5.4.19). Catalysed by phosphoribosyl-AMP cyclohydrolase / phosphoribosyl-ATP pyrophosphohydrolase: hisIE.
4. 5-(5-Phospho-D-ribosylaminoformimino)-1-(5-phosphoribosyl)-imidazole-4-carboxamide <=> N-(5'-Phospho-D-1'-ribulosylformimino)-5-amino-1-(5''-phospho-D-ribosyl)-4-imidazolecarboxamide (R04640, EC 5.3.1.16). Catalysed by phosphoribosylformimino-5-aminoimidazole carboxamide ribotide isomerase: hisA (MWH26_08455).
5. N-(5'-Phospho-D-1'-ribulosylformimino)-5-amino-1-(5''-phospho-D-ribosyl)-4-imidazolecarboxamide <=> D-erythro-1-(Imidazol-4-yl)glycerol 3-phosphate. N-(5'-Phospho-D-1'-ribulosylformimino)-5-amino-1-(5''-phospho-D-ribosyl)-4-imidazolecarboxamide + L-Glutamine <=> D-erythro-1-(Imidazol-4-yl)glycerol 3-phosphate + 1-(5'-Phosphoribosyl)-5-amino-4-imidazolecarboxamide + L-Glutamate (R04558, EC 4.3.2.10). Catalysed by imidazole glycerol-phosphate synthase subunit HisF: hisF (MWH26_08460); imidazole glycerol-phosphate synthase subunit HisH: hisH (MWH26_08450).
6. D-erythro-1-(Imidazol-4-yl)glycerol 3-phosphate <=> 3-(Imidazol-4-yl)-2-oxopropyl phosphate. D-erythro-1-(Imidazol-4-yl)glycerol 3-phosphate <=> 3-(Imidazol-4-yl)-2-oxopropyl phosphate + H2O (R03457, EC 4.2.1.19). Catalysed by imidazoleglycerol-phosphate dehydratase / histidinol-phosphatase: hisB (MWH26_08445).
7. 3-(Imidazol-4-yl)-2-oxopropyl phosphate <=> L-Histidinol phosphate. L-Histidinol phosphate + 2-Oxoglutarate <=> 3-(Imidazol-4-yl)-2-oxopropyl phosphate + L-Glutamate (R03243, EC 2.6.1.9). Catalysed by histidinol-phosphate aminotransferase: hisC (MWH26_08435).
8. L-Histidinol phosphate <=> L-Histidinol. L-Histidinol phosphate + H2O <=> L-Histidinol + Orthophosphate (R03013, EC 3.1.3.15). Catalysed by imidazoleglycerol-phosphate dehydratase / histidinol-phosphatase: hisB.
9. L-Histidinol <=> L-Histidinal. L-Histidinol + NAD+ <=> L-Histidinal + NADH + H+ (R03012, EC 1.1.1.23). Catalysed by histidinol dehydrogenase: hisD (MWH26_08430).
10. L-Histidinal <=> L-Histidine. L-Histidinal + H2O + NAD+ <=> L-Histidine + NADH + H+ (R01163, EC 1.1.1.23). Catalysed by histidinol dehydrogenase: hisD.

## Heme biosynthesis, plants and bacteria, glutamate => heme (module M00121, complete in this genome)
1. L-Glutamate <=> L-Glutamyl-tRNA(Glu). tRNA(Glu) + L-Glutamate + ATP <=> L-Glutamyl-tRNA(Glu) + Diphosphate + AMP (R05578, EC 6.1.1.17). Catalysed by glutamyl-tRNA synthetase: MWH26_01720, gltX (MWH26_18250).
2. L-Glutamyl-tRNA(Glu) <=> (S)-4-Amino-5-oxopentanoate. L-Glutamyl-tRNA(Glu) + NADPH + H+ <=> (S)-4-Amino-5-oxopentanoate + tRNA(Glu) + NADP+ (R04109, EC 1.2.1.70). Catalysed by glutamyl-tRNA reductase: hemA (MWH26_18560).
3. (S)-4-Amino-5-oxopentanoate <=> 5-Aminolevulinate. 5-Aminolevulinate <=> (S)-4-Amino-5-oxopentanoate (R02272, EC 5.4.3.8). Catalysed by glutamate-1-semialdehyde 2,1-aminomutase: hemL (MWH26_06070).
4. 5-Aminolevulinate <=> Porphobilinogen. 2 5-Aminolevulinate <=> Porphobilinogen + 2 H2O (R00036, EC 4.2.1.24). Catalysed by porphobilinogen synthase: hemB (MWH26_16815).
5. Porphobilinogen <=> Hydroxymethylbilane. 4 Porphobilinogen + H2O <=> Hydroxymethylbilane + 4 Ammonia (R00084, EC 2.5.1.61). Catalysed by hydroxymethylbilane synthase: hemC (MWH26_14175).
6. Hydroxymethylbilane <=> Uroporphyrinogen III. Hydroxymethylbilane <=> Uroporphyrinogen III + H2O (R03165, EC 4.2.1.75). Catalysed by uroporphyrinogen-III synthase: MWH26_00200.
7. Uroporphyrinogen III <=> Coproporphyrinogen III. Uroporphyrinogen III <=> Coproporphyrinogen III + 4 CO2 (R03197, EC 4.1.1.37). Catalysed by uroporphyrinogen decarboxylase: hemE (MWH26_03635).
8. Coproporphyrinogen III <=> Protoporphyrinogen IX. Coproporphyrinogen III + Oxygen <=> Protoporphyrinogen IX + 2 CO2 + 2 H2O (R03220, EC 1.3.3.3). Catalysed by coproporphyrinogen III oxidase: hemF (MWH26_08760).
9. Protoporphyrinogen IX <=> Protoporphyrin. Protoporphyrinogen IX + 3 Oxygen <=> Protoporphyrin + 3 Hydrogen peroxide (R03222, EC 1.3.3.4). Catalysed by protoporphyrinogen/coproporphyrinogen III oxidase: hemG (MWH26_12200).
10. Protoporphyrin <=> Heme. Protoporphyrin + Fe2+ <=> Heme + 2 H+ (R00310, EC 4.98.1.1). Catalysed by protoporphyrin/coproporphyrin ferrochelatase: hemH (MWH26_00665).

## Lysine biosynthesis, DAP aminotransferase pathway, aspartate => lysine (module M00527, complete in this genome)
1. L-Aspartate <=> 4-Phospho-L-aspartate. ATP + L-Aspartate <=> ADP + 4-Phospho-L-aspartate (R00480, EC 2.7.2.4). Catalysed by aspartate kinase: MWH26_05275, MWH26_07205; bifunctional aspartokinase / homoserine dehydrogenase 1: thrA (MWH26_17540).
2. 4-Phospho-L-aspartate <=> L-Aspartate 4-semialdehyde. L-Aspartate 4-semialdehyde + Orthophosphate + NADP+ <=> 4-Phospho-L-aspartate + NADPH + H+ (R02291, EC 1.2.1.11). Catalysed by aspartate-semialdehyde dehydrogenase: MWH26_15540.
3. L-Aspartate 4-semialdehyde <=> (2S,4S)-4-Hydroxy-2,3,4,5-tetrahydrodipicolinate. L-Aspartate 4-semialdehyde + Pyruvate <=> (2S,4S)-4-Hydroxy-2,3,4,5-tetrahydrodipicolinate + H2O (R10147, EC 4.3.3.7). Catalysed by 4-hydroxy-tetrahydrodipicolinate synthase: dapA (MWH26_07725).
4. (2S,4S)-4-Hydroxy-2,3,4,5-tetrahydrodipicolinate <=> 2,3,4,5-Tetrahydrodipicolinate. 2,3,4,5-Tetrahydrodipicolinate + NAD+ + H2O <=> (2S,4S)-4-Hydroxy-2,3,4,5-tetrahydrodipicolinate + NADH + H+ (R04198, EC 1.17.1.8). Catalysed by 4-hydroxy-tetrahydrodipicolinate reductase: dapB (MWH26_12700). Alternatively: 2,3,4,5-Tetrahydrodipicolinate + NADP+ + H2O <=> (2S,4S)-4-Hydroxy-2,3,4,5-tetrahydrodipicolinate + NADPH + H+ (R04199, EC 1.17.1.8). Catalysed by 4-hydroxy-tetrahydrodipicolinate reductase: dapB.
5. 2,3,4,5-Tetrahydrodipicolinate <=> LL-2,6-Diaminoheptanedioate. LL-2,6-Diaminoheptanedioate + 2-Oxoglutarate <=> 2,3,4,5-Tetrahydrodipicolinate + L-Glutamate + H2O (R07613, EC 2.6.1.83). Catalysed by LL-diaminopimelate aminotransferase: MWH26_17680.
6. LL-2,6-Diaminoheptanedioate <=> meso-2,6-Diaminoheptanedioate (R02735, EC 5.1.1.7). Catalysed by diaminopimelate epimerase: dapF (MWH26_14675).
7. meso-2,6-Diaminoheptanedioate <=> L-Lysine. meso-2,6-Diaminoheptanedioate <=> L-Lysine + CO2 (R00451, EC 4.1.1.20). Catalysed by diaminopimelate decarboxylase: lysA (MWH26_05270).

## Tryptophan biosynthesis, chorismate => tryptophan (module M00023, complete in this genome)
1. Chorismate <=> Anthranilate. Chorismate + Ammonia <=> Anthranilate + Pyruvate + H2O (R00985, EC 4.1.3.27). Catalysed by anthranilate synthase component I: MWH26_05830; anthranilate synthase component II: MWH26_00535, MWH26_05835. Alternatively: Chorismate + L-Glutamine <=> Anthranilate + Pyruvate + L-Glutamate (R00986, EC 4.1.3.27). Catalysed by anthranilate synthase component I: MWH26_05830; anthranilate synthase component II: MWH26_00535, MWH26_05835.
2. Anthranilate <=> N-(5-Phospho-D-ribosyl)anthranilate. N-(5-Phospho-D-ribosyl)anthranilate + Diphosphate <=> Anthranilate + 5-Phospho-alpha-D-ribose 1-diphosphate (R01073, EC 2.4.2.18). Catalysed by anthranilate phosphoribosyltransferase: trpD (MWH26_05840).
3. N-(5-Phospho-D-ribosyl)anthranilate <=> 1-(2-Carboxyphenylamino)-1-deoxy-D-ribulose 5-phosphate (R03509, EC 5.3.1.24). Catalysed by phosphoribosylanthranilate isomerase: MWH26_05850, MWH26_08375.
4. 1-(2-Carboxyphenylamino)-1-deoxy-D-ribulose 5-phosphate <=> Indoleglycerol phosphate. 1-(2-Carboxyphenylamino)-1-deoxy-D-ribulose 5-phosphate <=> Indoleglycerol phosphate + CO2 + H2O (R03508, EC 4.1.1.48). Catalysed by indole-3-glycerol phosphate synthase: trpC (MWH26_05845).
5. Indoleglycerol phosphate <=> L-Tryptophan. L-Serine + Indoleglycerol phosphate <=> L-Tryptophan + D-Glyceraldehyde 3-phosphate + H2O (R02722, EC 4.2.1.20). Catalysed by tryptophan synthase alpha chain: trpA (MWH26_05860); tryptophan synthase beta chain: trpB (MWH26_05855).

## Threonine biosynthesis, aspartate => homoserine => threonine (module M00018, complete in this genome)
1. L-Aspartate <=> 4-Phospho-L-aspartate. Reaction R00480 (MWH26_05275, MWH26_07205, thrA), as in step 1 of module M00527.
2. 4-Phospho-L-aspartate <=> L-Aspartate 4-semialdehyde. Reaction R02291 (MWH26_15540), as in step 2 of module M00527.
3. L-Aspartate 4-semialdehyde <=> L-Homoserine. L-Homoserine + NAD+ <=> L-Aspartate 4-semialdehyde + NADH + H+ (R01773, EC 1.1.1.3). Catalysed by homoserine dehydrogenase: MWH26_15605; bifunctional aspartokinase / homoserine dehydrogenase 1: thrA. Alternatively: L-Homoserine + NADP+ <=> L-Aspartate 4-semialdehyde + NADPH + H+ (R01775, EC 1.1.1.3). Catalysed by homoserine dehydrogenase: MWH26_15605; bifunctional aspartokinase / homoserine dehydrogenase 1: thrA.
4. L-Homoserine <=> O-Phospho-L-homoserine. ATP + L-Homoserine <=> ADP + O-Phospho-L-homoserine (R01771, EC 2.7.1.39). Catalysed by homoserine kinase: MWH26_17545.
5. O-Phospho-L-homoserine <=> L-Threonine. O-Phospho-L-homoserine + H2O <=> L-Threonine + Orthophosphate (R01466, EC 4.2.3.1). Catalysed by threonine synthase: MWH26_02195, thrC (MWH26_17550).

## Lycopene biosynthesis, geranylgeranyl-PP => lycopene (module M00097, complete in this genome)
1. Geranylgeranyl diphosphate <=> Prephytoene diphosphate. 2 Geranylgeranyl diphosphate <=> Diphosphate + Prephytoene diphosphate (R02065, EC 2.5.1.32). Catalysed by 15-cis-phytoene synthase: MWH26_04105.
2. Prephytoene diphosphate <=> 15-cis-Phytoene. Prephytoene diphosphate <=> Diphosphate + 15-cis-Phytoene (R04218, EC 2.5.1.32). Catalysed by 15-cis-phytoene synthase: MWH26_04105.
3. 15-cis-Phytoene <=> 15,9'-dicis-Phytofluene. Reaction R09653.
4. 15,9'-dicis-Phytofluene <=> 9,15,9'-tricis-zeta-Carotene. Reaction R09654.
5. 9,15,9'-tricis-zeta-Carotene <=> 9,9'-dicis-zeta-Carotene. Reaction R09655.
6. 9,9'-dicis-zeta-Carotene <=> 7,9,9'-tricis-Neurosporene. Reaction R09656.
7. 7,9,9'-tricis-Neurosporene <=> 7,9,7',9'-tetracis-Lycopene. Reaction R09658.
8. 7,9,7',9'-tetracis-Lycopene <=> Lycopene. Reaction R07512.
9. From the product of step 2: 15-cis-Phytoene <=> all-trans-Phytofluene. 15-cis-Phytoene + Acceptor <=> all-trans-Phytofluene + Reduced acceptor (R09692, EC 1.3.99.28, 1.3.99.29, 1.3.99.31). Catalysed by phytoene desaturase: crtI (MWH26_04100).
10. all-trans-Phytofluene <=> all-trans-zeta-Carotene. all-trans-Phytofluene + Acceptor <=> all-trans-zeta-Carotene + Reduced acceptor (R04787, EC 1.3.99.28, 1.3.99.29, 1.3.99.31). Catalysed by phytoene desaturase: crtI.
11. all-trans-zeta-Carotene <=> all-trans-Neurosporene. all-trans-zeta-Carotene + Reduced acceptor + Oxygen <=> all-trans-Neurosporene + 2 H2O + Acceptor (R04798, EC 1.3.99.26, 1.3.99.28, 1.3.99.31). Catalysed by phytoene desaturase: crtI.
12. all-trans-Neurosporene <=> Lycopene. all-trans-Neurosporene + Reduced acceptor + Oxygen <=> Lycopene + Acceptor + 2 H2O (R04800, EC 1.3.99.26, 1.3.99.31). Catalysed by phytoene desaturase: crtI.

## Leucine biosynthesis, 2-oxoisovalerate => 2-oxoisocaproate (module M00432, complete in this genome)
1. 3-Methyl-2-oxobutanoic acid + Acetyl-CoA <=> alpha-Isopropylmalate. alpha-Isopropylmalate + CoA <=> Acetyl-CoA + 3-Methyl-2-oxobutanoic acid + H2O (R01213, EC 2.3.3.13). Catalysed by 2-isopropylmalate synthase: MWH26_11915.
2. alpha-Isopropylmalate <=> (2R,3S)-3-Isopropylmalate. alpha-Isopropylmalate <=> 2-Isopropylmaleate + H2O (R03968, EC 4.2.1.33). Catalysed by 3-isopropylmalate/(R)-2-methylmalate dehydratase large subunit: leuC (MWH26_11920); 3-isopropylmalate/(R)-2-methylmalate dehydratase small subunit: leuD (MWH26_11925). Then: (2R,3S)-3-Isopropylmalate <=> 2-Isopropylmaleate + H2O (R04001, EC 4.2.1.33). Catalysed by 3-isopropylmalate/(R)-2-methylmalate dehydratase large subunit: leuC; 3-isopropylmalate/(R)-2-methylmalate dehydratase small subunit: leuD.
3. (2R,3S)-3-Isopropylmalate => 4-Methyl-2-oxopentanoate. (2R,3S)-3-Isopropylmalate + NAD+ <=> (2S)-2-Isopropyl-3-oxosuccinate + NADH + H+ (R04426, EC 1.1.1.85). Catalysed by 3-isopropylmalate dehydrogenase: leuB (MWH26_11930). Then: 4-Methyl-2-oxopentanoate + CO2 <=> (2S)-2-Isopropyl-3-oxosuccinate (R01652). Non-enzymatic.

## dTDP-L-Rha biosynthesis, Glc-1P => dTDP-L-Rha (module M00793, complete in this genome)
1. D-Glucose 1-phosphate <=> dTDP-glucose. dTTP + D-Glucose 1-phosphate <=> Diphosphate + dTDP-glucose (R02328, EC 2.7.7.24). Catalysed by glucose-1-phosphate thymidylyltransferase: MWH26_00060, MWH26_15685, rfbA (MWH26_18670).
2. dTDP-glucose <=> dTDP-4-oxo-6-deoxy-D-glucose. dTDP-glucose <=> dTDP-4-oxo-6-deoxy-D-glucose + H2O (R06513, EC 4.2.1.46). Catalysed by dTDP-glucose 4,6-dehydratase: MWH26_02680, rfbB (MWH26_18660).
3. dTDP-4-oxo-6-deoxy-D-glucose <=> dTDP-4-dehydro-beta-L-rhamnose (R06514, EC 5.1.3.13). Catalysed by dTDP-4-dehydrorhamnose 3,5-epimerase: rfbC (MWH26_05005), rfbC (MWH26_16015).
4. dTDP-4-dehydro-beta-L-rhamnose <=> dTDP-L-rhamnose. dTDP-L-rhamnose + NADP+ <=> dTDP-4-dehydro-beta-L-rhamnose + NADPH + H+ (R02777, EC 1.1.1.133). Catalysed by dTDP-4-dehydrorhamnose reductase: rfbD (MWH26_02100), MWH26_14160, MWH26_14650, MWH26_14655.

## Astaxanthin biosynthesis, beta-carotene => astaxanthin (module M01044, complete in this genome)
1. beta-Carotene <=> Echinenone. beta-Carotene + 2 Reduced acceptor + 2 Oxygen <=> Echinenone + 2 Acceptor + 3 H2O (R05345, EC 1.14.99.63). Catalysed by beta-carotene/zeaxanthin 4-ketolase: MWH26_04125.
2. Echinenone <=> Canthaxanthin. Echinenone + 2 Reduced acceptor + 2 Oxygen <=> Canthaxanthin + 2 Acceptor + 3 H2O (R07563, EC 1.14.99.63). Catalysed by beta-carotene/zeaxanthin 4-ketolase: MWH26_04125.
3. Canthaxanthin <=> Phoenicoxanthin. Canthaxanthin + 2 Reduced ferredoxin + H+ + Oxygen <=> Phoenicoxanthin + 2 Oxidized ferredoxin + H2O (R07568, EC 1.14.15.24). Catalysed by beta-carotene 3-hydroxylase: MWH26_04085.
4. Phoenicoxanthin <=> Astaxanthin. Phoenicoxanthin + 2 Reduced ferredoxin + H+ + Oxygen <=> Astaxanthin + 2 Oxidized ferredoxin + H2O (R07572, EC 1.14.15.24). Catalysed by beta-carotene 3-hydroxylase: MWH26_04085.

## Zeaxanthin biosynthesis, lycopene => beta-carotene => zeaxanthin (module M01045, complete in this genome)
1. Lycopene <=> gamma-Carotene (R05341, EC 5.5.1.19). Catalysed by lycopene beta-cyclase: MWH26_18955.
2. gamma-Carotene <=> beta-Carotene (R03824, EC 5.5.1.19). Catalysed by lycopene beta-cyclase: MWH26_18955.
3. beta-Carotene <=> beta-Cryptoxanthin. beta-Carotene + 2 Reduced ferredoxin + H+ + Oxygen <=> beta-Cryptoxanthin + 2 Oxidized ferredoxin + H2O (R07558, EC 1.14.15.24). Catalysed by beta-carotene 3-hydroxylase: MWH26_04085.
4. beta-Cryptoxanthin <=> Zeaxanthin. beta-Cryptoxanthin + 2 Reduced ferredoxin + H+ + Oxygen <=> Zeaxanthin + 2 Oxidized ferredoxin + H2O (R07559, EC 1.14.15.24). Catalysed by beta-carotene 3-hydroxylase: MWH26_04085.

## Cysteine biosynthesis, serine => cysteine (module M00021, complete in this genome)
1. L-Serine <=> O-Acetyl-L-serine. L-Serine + Acetyl-CoA <=> O-Acetyl-L-serine + CoA (R00586, EC 2.3.1.30). Catalysed by serine O-acetyltransferase: MWH26_02625.
2. O-Acetyl-L-serine + Hydrogen sulfide <=> L-Cysteine. O-Acetyl-L-serine + Hydrogen sulfide <=> L-Cysteine + Acetate (R00897, EC 2.5.1.47). Catalysed by cysteine synthase: cysK (MWH26_02630).

## Riboflavin biosynthesis, plants and bacteria, GTP => riboflavin/FMN/FAD (module M00125, partly present)
1. GTP <=> 2,5-Diamino-6-(5-phospho-D-ribosylamino)pyrimidin-4(3H)-one. GTP + 4 H2O <=> Formate + 2,5-Diamino-6-(5-phospho-D-ribosylamino)pyrimidin-4(3H)-one + 2 Orthophosphate (R00425, EC 3.5.4.25). Catalysed by 3,4-dihydroxy 2-butanone 4-phosphate synthase / GTP cyclohydrolase II: MWH26_07615.
2. 2,5-Diamino-6-(5-phospho-D-ribosylamino)pyrimidin-4(3H)-one <=> 5-Amino-6-(5'-phosphoribosylamino)uracil. 2,5-Diamino-6-(5-phospho-D-ribosylamino)pyrimidin-4(3H)-one + H2O <=> 5-Amino-6-(5'-phosphoribosylamino)uracil + Ammonia (R03459, EC 3.5.4.26). Catalysed by diaminohydroxyphosphoribosylaminopyrimidine deaminase / 5-amino-6-(5-phosphoribosylamino)uracil reductase: ribD (MWH26_18635).
3. 5-Amino-6-(5'-phosphoribosylamino)uracil <=> 5-Amino-6-(5'-phospho-D-ribitylamino)uracil. 5-Amino-6-(5'-phospho-D-ribitylamino)uracil + NADP+ <=> 5-Amino-6-(5'-phosphoribosylamino)uracil + NADPH + H+ (R03458, EC 1.1.1.193). Catalysed by diaminohydroxyphosphoribosylaminopyrimidine deaminase / 5-amino-6-(5-phosphoribosylamino)uracil reductase: ribD.
4. 5-Amino-6-(5'-phospho-D-ribitylamino)uracil <=> 5-Amino-6-(1-D-ribitylamino)uracil. Reaction R07280.
5. New starting compound: D-Ribulose 5-phosphate <=> L-3,4-Dihydroxybutan-2-one 4-phosphate. D-Ribulose 5-phosphate <=> L-3,4-Dihydroxybutan-2-one 4-phosphate + Formate (R07281, EC 4.1.99.12). Catalysed by 3,4-dihydroxy 2-butanone 4-phosphate synthase / GTP cyclohydrolase II: MWH26_07615.
6. 5-Amino-6-(1-D-ribitylamino)uracil + L-3,4-Dihydroxybutan-2-one 4-phosphate <=> 6,7-Dimethyl-8-(D-ribityl)lumazine. 5-Amino-6-(1-D-ribitylamino)uracil + L-3,4-Dihydroxybutan-2-one 4-phosphate <=> 6,7-Dimethyl-8-(D-ribityl)lumazine + 2 H2O + Orthophosphate (R04457, EC 2.5.1.78). Catalysed by 6,7-dimethyl-8-ribityllumazine synthase: ribH (MWH26_18165).
7. 6,7-Dimethyl-8-(D-ribityl)lumazine <=> Riboflavin. 2 6,7-Dimethyl-8-(D-ribityl)lumazine <=> Riboflavin + 5-Amino-6-(1-D-ribitylamino)uracil (R00066, EC 2.5.1.9). Catalysed by riboflavin synthase: MWH26_08775.
8. Riboflavin <=> FMN. ATP + Riboflavin <=> ADP + FMN (R00549, EC 2.7.1.26). Catalysed by riboflavin kinase / FMN adenylyltransferase: MWH26_12820.
9. FMN <=> FAD. ATP + FMN <=> Diphosphate + FAD (R00161, EC 2.7.7.2). Catalysed by riboflavin kinase / FMN adenylyltransferase: MWH26_12820.

## Menaquinone biosynthesis, chorismate (+ polyprenyl-PP) => menaquinol (module M00116, partly present)
1. Chorismate <=> Isochorismate (R01717, EC 5.4.4.2). Catalysed by isochorismate synthase: MWH26_11840.
2. Isochorismate <=> 2-Succinyl-5-enolpyruvyl-6-hydroxy-3-cyclohexene-1-carboxylate. Isochorismate + 2-Oxoglutarate <=> 2-Succinyl-5-enolpyruvyl-6-hydroxy-3-cyclohexene-1-carboxylate + CO2 (R08165, EC 2.2.1.9). Catalysed by 2-succinyl-5-enolpyruvyl-6-hydroxy-3-cyclohexene-1-carboxylate synthase: menD (MWH26_11845).
3. 2-Succinyl-5-enolpyruvyl-6-hydroxy-3-cyclohexene-1-carboxylate <=> (1R,6R)-6-Hydroxy-2-succinylcyclohexa-2,4-diene-1-carboxylate. Reaction R08166.
4. (1R,6R)-6-Hydroxy-2-succinylcyclohexa-2,4-diene-1-carboxylate <=> 2-Succinylbenzoate. Reaction R04031.
5. 2-Succinylbenzoate <=> 2-Succinylbenzoyl-CoA. ATP + 2-Succinylbenzoate + CoA <=> AMP + Diphosphate + 2-Succinylbenzoyl-CoA (R04030, EC 6.2.1.26). Catalysed by o-succinylbenzoate---CoA ligase: MWH26_11875.
6. 2-Succinylbenzoyl-CoA <=> 1,4-Dihydroxy-2-naphthoyl-CoA. 2-Succinylbenzoyl-CoA <=> 1,4-Dihydroxy-2-naphthoyl-CoA + H2O (R07263, EC 4.1.3.36). Catalysed by naphthoate synthase: menB (MWH26_11850).
7. 1,4-Dihydroxy-2-naphthoyl-CoA <=> 1,4-Dihydroxy-2-naphthoate. 1,4-Dihydroxy-2-naphthoyl-CoA + H2O <=> 1,4-Dihydroxy-2-naphthoate + CoA (R07262, EC 3.1.2.28). Catalysed by 1,4-dihydroxy-2-naphthoyl-CoA hydrolase: MWH26_11835.
8. 1,4-Dihydroxy-2-naphthoate + all-trans-Polyprenyl diphosphate <=> Demethylmenaquinol. all-trans-Polyprenyl diphosphate + 1,4-Dihydroxy-2-naphthoate <=> Demethylmenaquinol + Diphosphate + CO2 (R10757, EC 2.5.1.74). Catalysed by 1,4-dihydroxy-2-naphthoate polyprenyltransferase: MWH26_12135.
9. Demethylmenaquinol <=> Menaquinol. Demethylmenaquinol + S-Adenosyl-L-methionine <=> Menaquinol + S-Adenosyl-L-homocysteine (R09736, EC 2.1.1.163). Catalysed by demethylmenaquinone methyltransferase / 2-methoxy-6-polyprenyl-1,4-benzoquinol methylase: ubiE (MWH26_07235).

## C5 isoprenoid biosynthesis, non-mevalonate pathway (module M00096, partly present)
1. D-Glyceraldehyde 3-phosphate + Pyruvate <=> 1-Deoxy-D-xylulose 5-phosphate. Reaction R05636.
2. 1-Deoxy-D-xylulose 5-phosphate <=> 2-C-Methyl-D-erythritol 4-phosphate. 2-C-Methyl-D-erythritol 4-phosphate + NADP+ <=> 1-Deoxy-D-xylulose 5-phosphate + NADPH + H+ (R05688, EC 1.1.1.267). Catalysed by 1-deoxy-D-xylulose-5-phosphate reductoisomerase: MWH26_13235.
3. 2-C-Methyl-D-erythritol 4-phosphate <=> 4-(Cytidine 5'-diphospho)-2-C-methyl-D-erythritol. 2-C-Methyl-D-erythritol 4-phosphate + CTP <=> 4-(Cytidine 5'-diphospho)-2-C-methyl-D-erythritol + Diphosphate (R05633, EC 2.7.7.60). Catalysed by 2-C-methyl-D-erythritol 4-phosphate cytidylyltransferase: MWH26_18930.
4. 4-(Cytidine 5'-diphospho)-2-C-methyl-D-erythritol <=> 2-Phospho-4-(cytidine 5'-diphospho)-2-C-methyl-D-erythritol. 4-(Cytidine 5'-diphospho)-2-C-methyl-D-erythritol + ATP <=> 2-Phospho-4-(cytidine 5'-diphospho)-2-C-methyl-D-erythritol + ADP (R05634, EC 2.7.1.148). Catalysed by 4-diphosphocytidyl-2-C-methyl-D-erythritol kinase: ispE (MWH26_02370).
5. 2-Phospho-4-(cytidine 5'-diphospho)-2-C-methyl-D-erythritol <=> 2-C-Methyl-D-erythritol 2,4-cyclodiphosphate. 2-Phospho-4-(cytidine 5'-diphospho)-2-C-methyl-D-erythritol <=> 2-C-Methyl-D-erythritol 2,4-cyclodiphosphate + CMP (R05637, EC 4.6.1.12). Catalysed by 2-C-methyl-D-erythritol 2,4-cyclodiphosphate synthase: ispF (MWH26_00345).
6. 2-C-Methyl-D-erythritol 2,4-cyclodiphosphate <=> 1-Hydroxy-2-methyl-2-butenyl 4-diphosphate. 2-C-Methyl-D-erythritol 2,4-cyclodiphosphate + 2 Reduced ferredoxin <=> 1-Hydroxy-2-methyl-2-butenyl 4-diphosphate + H2O + 2 Oxidized ferredoxin (R08689, EC 1.17.7.1). Catalysed by (E)-4-hydroxy-3-methylbut-2-enyl-diphosphate synthase: ispG (MWH26_09175). Alternatively: 1-Hydroxy-2-methyl-2-butenyl 4-diphosphate + H2O + Oxidized flavodoxin <=> 2-C-Methyl-D-erythritol 2,4-cyclodiphosphate + Reduced flavodoxin (R10859, EC 1.17.7.3). Catalysed by (E)-4-hydroxy-3-methylbut-2-enyl-diphosphate synthase: ispG.
7. 1-Hydroxy-2-methyl-2-butenyl 4-diphosphate <=> Isopentenyl diphosphate. 1-Hydroxy-2-methyl-2-butenyl 4-diphosphate + 2 Reduced ferredoxin + 2 H+ <=> Isopentenyl diphosphate + 2 Oxidized ferredoxin + H2O (R05884, EC 1.17.7.4). Catalysed by 4-hydroxy-3-methylbut-2-en-1-yl diphosphate reductase: MWH26_02005, MWH26_04120.
8. Isopentenyl diphosphate <=> Dimethylallyl diphosphate. Reaction R01123.

## Shikimate pathway, phosphoenolpyruvate + erythrose-4P => chorismate (module M00022, partly present)
1. Phosphoenolpyruvate + D-Erythrose 4-phosphate <=> 2-Dehydro-3-deoxy-D-arabino-heptonate 7-phosphate. Phosphoenolpyruvate + D-Erythrose 4-phosphate + H2O <=> 2-Dehydro-3-deoxy-D-arabino-heptonate 7-phosphate + Orthophosphate (R01826, EC 2.5.1.54). Catalysed by 3-deoxy-7-phosphoheptulonate synthase: aroF (MWH26_05865).
2. 2-Dehydro-3-deoxy-D-arabino-heptonate 7-phosphate <=> 3-Dehydroquinate. 2-Dehydro-3-deoxy-D-arabino-heptonate 7-phosphate <=> 3-Dehydroquinate + Orthophosphate (R03083, EC 4.2.3.4). Catalysed by 3-dehydroquinate synthase: aroB (MWH26_03185).
3. 3-Dehydroquinate <=> 3-Dehydroshikimate. 3-Dehydroquinate <=> 3-Dehydroshikimate + H2O (R03084, EC 4.2.1.10). Catalysed by 3-dehydroquinate dehydratase II: aroQ (MWH26_07295).
4. 3-Dehydroshikimate <=> Shikimate. Reaction R02413.
5. Shikimate <=> Shikimate 3-phosphate. ATP + Shikimate <=> ADP + Shikimate 3-phosphate (R02412, EC 2.7.1.71). Catalysed by shikimate kinase: MWH26_16625.
6. Shikimate 3-phosphate <=> 5-O-(1-Carboxyvinyl)-3-phosphoshikimate. Phosphoenolpyruvate + Shikimate 3-phosphate <=> Orthophosphate + 5-O-(1-Carboxyvinyl)-3-phosphoshikimate (R03460, EC 2.5.1.19). Catalysed by 3-phosphoshikimate 1-carboxyvinyltransferase: MWH26_03190.
7. 5-O-(1-Carboxyvinyl)-3-phosphoshikimate <=> Chorismate. 5-O-(1-Carboxyvinyl)-3-phosphoshikimate <=> Chorismate + Orthophosphate (R01714, EC 4.2.3.5). Catalysed by chorismate synthase: aroC (MWH26_14240).

## Glyoxylate cycle (module M00012, partly present)
1. Acetyl-CoA + Oxaloacetate <=> Citrate. Citrate + CoA <=> Acetyl-CoA + H2O + Oxaloacetate (R00351, EC 2.3.3.1). Catalysed by citrate synthase: MWH26_07930.
2. Citrate <=> cis-Aconitate. Citrate <=> cis-Aconitate + H2O (R01325, EC 4.2.1.3). Catalysed by aconitate hydratase: MWH26_04310.
3. cis-Aconitate <=> Isocitrate. Isocitrate <=> cis-Aconitate + H2O (R01900, EC 4.2.1.3). Catalysed by aconitate hydratase: MWH26_04310.
4. Isocitrate <=> Glyoxylate. Reaction R00479.
5. Acetyl-CoA + Glyoxylate => (S)-Malate. Reaction R00472 or R00473 then R10612.
6. (S)-Malate <=> Oxaloacetate. (S)-Malate + NAD+ <=> Oxaloacetate + NADH + H+ (R00342, EC 1.1.1.37). Catalysed by malate dehydrogenase: mdh (MWH26_02975).

## Pantothenate biosynthesis, valine/L-aspartate => pantothenate (module M00119, partly present)
1. L-Valine <=> 3-Methyl-2-oxobutanoic acid. L-Valine + 2-Oxoglutarate <=> 3-Methyl-2-oxobutanoic acid + L-Glutamate (R01214, EC 2.6.1.42). Catalysed by branched-chain amino acid aminotransferase: MWH26_13165.
2. 3-Methyl-2-oxobutanoic acid <=> 2-Dehydropantoate. 5,10-Methylenetetrahydrofolate + 3-Methyl-2-oxobutanoic acid + H2O <=> Tetrahydrofolate + 2-Dehydropantoate (R01226, EC 2.1.2.11). Catalysed by 3-methyl-2-oxobutanoate hydroxymethyltransferase: panB (MWH26_13500).
3. 2-Dehydropantoate <=> (R)-Pantoate. Reaction R02472.
4. New starting compound: L-Aspartate <=> beta-Alanine. L-Aspartate <=> beta-Alanine + CO2 (R00489, EC 4.1.1.11). Catalysed by aspartate 1-decarboxylase: MWH26_18295.
5. (R)-Pantoate + beta-Alanine <=> Pantothenate. ATP + (R)-Pantoate + beta-Alanine <=> AMP + Diphosphate + Pantothenate (R02473, EC 6.3.2.1). Catalysed by pantoate--beta-alanine ligase: panC (MWH26_18290).

## Ornithine-ammonia cycle (module M00978, partly present)
1. Ammonia <=> L-Glutamine. ATP + L-Glutamate + Ammonia <=> ADP + Orthophosphate + L-Glutamine (R00253, EC 6.3.1.2). Catalysed by glutamine synthetase: MWH26_09235.
2. L-Glutamine <=> Carbamoyl phosphate. 2 ATP + L-Glutamine + HCO3- + H2O <=> 2 ADP + Orthophosphate + L-Glutamate + Carbamoyl phosphate (R00575, EC 6.3.5.5). Catalysed by carbamoyl-phosphate synthase large subunit: carB (MWH26_03780); carbamoyl-phosphate synthase small subunit: carA (MWH26_03765).
3. Carbamoyl phosphate <=> L-Citrulline. Reaction R01398.
4. L-Citrulline <=> N-(L-Arginino)succinate. ATP + L-Citrulline + L-Aspartate <=> AMP + Diphosphate + N-(L-Arginino)succinate (R01954, EC 6.3.4.5). Catalysed by argininosuccinate synthase: argG (MWH26_03750).
5. N-(L-Arginino)succinate <=> L-Arginine. N-(L-Arginino)succinate <=> Fumarate + L-Arginine (R01086, EC 4.3.2.1). Catalysed by argininosuccinate lyase: argH (MWH26_03730).
6. L-Arginine <=> CO2 + Ammonia. Reaction R13308.

## Phenylalanine biosynthesis, chorismate => phenylpyruvate => phenylalanine (module M00024, partly present)
1. Chorismate <=> Prephenate (R01715, EC 5.4.99.5). Catalysed by chorismate mutase: MWH26_17690.
2. Prephenate <=> Phenylpyruvate. Prephenate <=> Phenylpyruvate + H2O + CO2 (R01373, EC 4.2.1.51). Catalysed by prephenate dehydratase: MWH26_17675.
3. Phenylpyruvate <=> L-Phenylalanine. L-Phenylalanine + 2-Oxoglutarate <=> Phenylpyruvate + L-Glutamate (R00694, EC 2.6.1.1, 2.6.1.9). Catalysed by aspartate aminotransferase: MWH26_01775, MWH26_03625, MWH26_07495, MWH26_11535; histidinol-phosphate aminotransferase: hisC.

## C10-C20 isoprenoid biosynthesis, bacteria (module M00364, partly present)
1. Dimethylallyl diphosphate + Isopentenyl diphosphate <=> Geranyl diphosphate. Dimethylallyl diphosphate + Isopentenyl diphosphate <=> Diphosphate + Geranyl diphosphate (R01658, EC 2.5.1.1). Catalysed by geranylgeranyl diphosphate synthase, type II: MWH26_18110.
2. Geranyl diphosphate + Isopentenyl diphosphate <=> trans,trans-Farnesyl diphosphate. Geranyl diphosphate + Isopentenyl diphosphate <=> Diphosphate + trans,trans-Farnesyl diphosphate (R02003, EC 2.5.1.10). Catalysed by geranylgeranyl diphosphate synthase, type II: MWH26_18110.
3. trans,trans-Farnesyl diphosphate + Isopentenyl diphosphate <=> Geranylgeranyl diphosphate. trans,trans-Farnesyl diphosphate + Isopentenyl diphosphate <=> Diphosphate + Geranylgeranyl diphosphate (R02061, EC 2.5.1.29). Catalysed by geranylgeranyl diphosphate synthase, type II: MWH26_18110.

## Lutein biosynthesis, plants, lycopene => lutein (module M01040, partly present)
1. Lycopene <=> delta-Carotene. Reaction R06963.
2. delta-Carotene <=> alpha-Carotene (R06962, EC 5.5.1.19). Catalysed by lycopene beta-cyclase: MWH26_18955.
3. alpha-Carotene <=> Zeinoxanthin. alpha-Carotene + 2 Reduced ferredoxin + H+ + Oxygen <=> Zeinoxanthin + 2 Oxidized ferredoxin + H2O (R07530, EC 1.14.15.24). Catalysed by beta-carotene 3-hydroxylase: MWH26_04085.
4. Zeinoxanthin <=> Lutein. Reaction R07531.

## Further reactions
  3-Oxo-OPC8-CoA <=> OPC6-CoA. OPC6-CoA + Acetyl-CoA <=> CoA + 3-Oxo-OPC8-CoA (R07891, EC 2.3.1.16). Catalysed by acetyl-CoA acyltransferase: MWH26_00735.
  3-Oxo-OPC6-CoA <=> OPC4-CoA. OPC4-CoA + Acetyl-CoA <=> CoA + 3-Oxo-OPC6-CoA (R07895, EC 2.3.1.16). Catalysed by acetyl-CoA acyltransferase: MWH26_00735.
  3-Oxo-OPC4-CoA <=> (+)-7-Isojasmonic acid CoA. (+)-7-Isojasmonic acid CoA + Acetyl-CoA <=> CoA + 3-Oxo-OPC4-CoA (R07899, EC 2.3.1.16). Catalysed by acetyl-CoA acyltransferase: MWH26_00735.
  Acetyl-CoA <=> Acetoacetyl-CoA. 2 Acetyl-CoA <=> CoA + Acetoacetyl-CoA (R00238, EC 2.3.1.16, 2.3.1.9). Catalysed by acetyl-CoA C-acetyltransferase: MWH26_06665; acetyl-CoA acyltransferase: MWH26_00735.
  (S)-3-Hydroxy-3-methylglutaryl-CoA <=> (R)-Mevalonate. (R)-Mevalonate + CoA + 2 NADP+ <=> (S)-3-Hydroxy-3-methylglutaryl-CoA + 2 NADPH + 2 H+ (R02082, EC 1.1.1.34). Catalysed by hydroxymethylglutaryl-CoA reductase (NADPH): MWH26_16905.
  (S)-3-Methyl-2-oxopentanoic acid <=> L-Isoleucine. L-Isoleucine + 2-Oxoglutarate <=> (S)-3-Methyl-2-oxopentanoic acid + L-Glutamate (R02199, EC 2.6.1.42). Catalysed by branched-chain amino acid aminotransferase: MWH26_13165.
  2-Phosphoglycolate <=> Glycolate. 2-Phosphoglycolate + H2O <=> Glycolate + Orthophosphate (R01334, EC 3.1.3.18). Catalysed by phosphoglycolate phosphatase: MWH26_09430.
  Hydrogen peroxide <=> Oxygen. 2 Hydrogen peroxide <=> Oxygen + 2 H2O (R00009, EC 1.11.1.6). Catalysed by catalase: MWH26_02515.
  Glycine <=> L-Serine. 5,10-Methylenetetrahydrofolate + Glycine + H2O <=> Tetrahydrofolate + L-Serine (R00945, EC 2.1.2.1). Catalysed by glycine hydroxymethyltransferase: MWH26_17840.
  Glycine <=> Ammonia. Glycine + Tetrahydrofolate + NAD+ <=> 5,10-Methylenetetrahydrofolate + Ammonia + CO2 + NADH + H+ (R01221, EC 1.4.1.27). Catalysed by glycine cleavage system P protein (glycine dehydrogenase): gcvP (MWH26_16520); dihydrolipoyl dehydrogenase: lpdA (MWH26_03715), lpdA (MWH26_16395); glycine cleavage system T protein (aminomethyltransferase): gcvT (MWH26_13105); glycine cleavage system H protein: gcvH (MWH26_15755).
  2-Methoxy-6-all-trans-polyprenyl-1,4-benzoquinol <=> 5-Methoxy-2-methyl-3-(all-trans-polyprenyl)benzene-1,4-diol. S-Adenosyl-L-methionine + 2-Methoxy-6-all-trans-polyprenyl-1,4-benzoquinol <=> S-Adenosyl-L-homocysteine + 5-Methoxy-2-methyl-3-(all-trans-polyprenyl)benzene-1,4-diol (R09737, EC 2.1.1.201). Catalysed by demethylmenaquinone methyltransferase / 2-methoxy-6-polyprenyl-1,4-benzoquinol methylase: ubiE.
  3,4-Dihydroxy-L-phenylalanine <=> 4,5-seco-Dopa. 3,4-Dihydroxy-L-phenylalanine + Oxygen <=> 4,5-seco-Dopa (R08836, EC 1.13.11.-). Catalysed by 4,5-DOPA dioxygenase extradiol: ygiD (MWH26_10160).
  D-Fructose 6-phosphate <=> D-Mannose 6-phosphate. D-Mannose 6-phosphate <=> D-Fructose 6-phosphate (R00772, EC 5.3.1.8). Catalysed by mannose-6-phosphate isomerase: MWH26_11140.
  D-Mannose 6-phosphate <=> D-Mannose 1-phosphate (R01818, EC 5.4.2.8). Catalysed by phosphomannomutase: glmM (MWH26_00640).
  D-Mannose 1-phosphate <=> GDP-mannose. GTP + D-Mannose 1-phosphate <=> Diphosphate + GDP-mannose (R00885, EC 2.7.7.13). Catalysed by mannose-1-phosphate guanylyltransferase: MWH26_14080.
  Uroporphyrinogen III <=> Precorrin 2. 2 S-Adenosyl-L-methionine + Uroporphyrinogen III <=> 2 S-Adenosyl-L-homocysteine + Precorrin 2 (R03194, EC 2.1.1.107). Catalysed by uroporphyrin-III C-methyltransferase: cobA (MWH26_06230).
  Indoleglycerol phosphate <=> Indole. Indoleglycerol phosphate <=> Indole + D-Glyceraldehyde 3-phosphate (R02340, EC 4.2.1.20). Catalysed by tryptophan synthase alpha chain: trpA; tryptophan synthase beta chain: trpB.
  L-Methionine <=> S-Adenosyl-L-methionine. Orthophosphate + Diphosphate + S-Adenosyl-L-methionine <=> ATP + L-Methionine + H2O (R00177, EC 2.5.1.6). Catalysed by S-adenosylmethionine synthetase: metK (MWH26_15465).
  ADP-glucose <=> Amylose. ADP-glucose + Amylose <=> ADP + Amylose (R02421, EC 2.4.1.21). Catalysed by starch synthase: MWH26_18285.
  Amylose <=> Starch (R02110, EC 2.4.1.18). Catalysed by 1,4-alpha-glucan branching enzyme: MWH26_12065, MWH26_12545.
  L-Arogenate <=> L-Phenylalanine. L-Arogenate <=> L-Phenylalanine + H2O + CO2 (R00691, EC 4.2.1.51). Catalysed by prephenate dehydratase: MWH26_17675.
  L-Histidine => Hercynine. L-Histidine + 3 S-Adenosyl-L-methionine + H+ <=> Hercynine + 3 S-Adenosyl-L-homocysteine (R01169, EC 2.1.1.44). Catalysed by L-histidine Nalpha-methyltransferase: egtD (MWH26_11530).
  trans,trans-Farnesyl diphosphate <=> di-trans,poly-cis-Undecaprenyl diphosphate. trans,trans-Farnesyl diphosphate + 8 Isopentenyl diphosphate <=> di-trans,poly-cis-Undecaprenyl diphosphate + 8 Diphosphate (R06447, EC 2.5.1.31). Catalysed by undecaprenyl diphosphate synthase: MWH26_00570.
  trans,trans-Farnesyl diphosphate <=> all-trans-Octaprenyl diphosphate. trans,trans-Farnesyl diphosphate + 5 Isopentenyl diphosphate <=> all-trans-Octaprenyl diphosphate + 5 Diphosphate (R09248, EC 2.5.1.90). Catalysed by octaprenyl-diphosphate synthase: MWH26_04275.
  Acyl-carrier protein + Malonyl-CoA <=> Malonyl-[acyl-carrier protein]. Malonyl-CoA + Acyl-carrier protein <=> CoA + Malonyl-[acyl-carrier protein] (R01626, EC 2.3.1.39). Catalysed by [acyl-carrier-protein] S-malonyltransferase: fabD (MWH26_04255).
  Acetyl-CoA <=> Malonyl-CoA. ATP + Acetyl-CoA + HCO3- <=> ADP + Orthophosphate + Malonyl-CoA (R00742, EC 6.4.1.2). Catalysed by acetyl-CoA carboxylase, biotin carboxylase subunit: accC (MWH26_06810), accC (MWH26_08275); acetyl-CoA carboxylase carboxyl transferase subunit alpha: MWH26_09410; acetyl-CoA carboxylase carboxyl transferase subunit beta: accD (MWH26_13865); acetyl-CoA carboxylase biotin carboxyl carrier protein: accB (MWH26_06815).
  Acetaldehyde <=> Acetate. Acetaldehyde + NAD+ + H2O <=> Acetate + NADH + H+ (R00710, EC 1.2.1.3). Catalysed by aldehyde dehydrogenase (NAD+): MWH26_16285.
